Andres (Talon-Jost/SynCom): nitrate reduction X (dissimilatory, periplasmic)
Organism: an organism or community that the file does not name
11 reactions and 1 gene.

reaction | equation | compartment | EC | gene rule | PMID
sn-glycerol 3-phosphate:ubiquinone-8 oxidoreductase | Glycerol-3-phosphate + Ubiquinone-8 → Glycerone-phosphate + Ubiquinol-8 | cytosol | 1.1.5.3 | - | -
glycerol-3-phosphate dehydrogenase (menaquinone-8) | Glycerol-3-phosphate + Menaquinone 8 → Glycerone-phosphate + Menaquinol 8 | cytosol | 1.1.5.3 | - | -
anaerobic glycerol-3-phosphate dehydrogenase | Glycerol-3-phosphate + 2-Demethylmenaquinone 8 → Glycerone-phosphate + 2-Demethylmenaquinol 8 | cytosol | 1.1.5.3 | - | -
ubiquinol---cytochrome-c reductase | 2 Cytochrome c3+ [extracellular space] + Ubiquinol-8 [extracellular space] → 2 H+ [cytosol] + 2 Cytochrome c2+ [extracellular space] + Ubiquinone-8 [extracellular space] | several | 7.1.1.8, 1.10.2.2 | gnl_DSMZ_unitig_0_quiver_consensus_5849120_5847912 | -
cytochrome-c reductase (ubiquinol8: 4 protons translocated) | 2 Cytochrome c3+ [cytosol] + Ubiquinol-8 [cytosol] → 2 Cytochrome c2+ [cytosol] + 2 H+ [extracellular space] + Ubiquinone-8 [cytosol] | several | 7.1.1.8, 1.10.2.2 | gnl_DSMZ_unitig_0_quiver_consensus_5849120_5847912 | -
cytochrome-c reductase (menaquinol 7: 3 protons) | H+ [cytosol] + 2 Cytochrome c3+ [cytosol] + mql7 [cytosol] ⇌ 2 Cytochrome c2+ [cytosol] + 3 H+ [extracellular space] + Menaquinone 7 [cytosol] | several | 7.1.1.8, 1.10.2.2 | gnl_DSMZ_unitig_0_quiver_consensus_5849120_5847912 | -
glycerol-3-phosphate dehydrogenase (menaquinone 7) | Glycerol-3-phosphate + Menaquinone 7 → Glycerone-phosphate + mql7 | cytosol | 1.1.5.3 | - | -
glycerol-3-phosphate dehydrogenase (methylmenaquinone 7) | Glycerol-3-phosphate + methylmenaquinone 7 → Glycerone-phosphate + methymenaquinol 7 | cytosol | 1.1.5.3 | - | -
sn-glycerol 3-phosphate:quinone oxidoreductase | Glycerol-3-phosphate + Chinone → Glycerone-phosphate + Quinol | cytosol | 1.1.5.3 | - | -
Ubiquinol:ferricytochrome-c oxidoreductase | 2 Cytochrome c3+ + QH2 → 2 H+ + 2 Cytochrome c2+ + Q | cytosol | 7.1.1.8, 1.10.2.2 | gnl_DSMZ_unitig_0_quiver_consensus_5849120_5847912 | -
sn-glycerol 3-phosphate:ubiquinone oxidoreductase | Glycerol-3-phosphate + Q → Glycerone-phosphate + QH2 | cytosol | 1.1.5.3 | - | -